Pathway: Degradation of aromatic compounds - Agrobacterium sp. 13-2099-1-2
KEGG pathway agrz01220
Organism: Agrobacterium sp. 13-2099-1-2 (Prokaryotes > Bacteria > Alphaproteobacteria > Agrobacterium)
The steps and any description are KEGG's general ones. This genome's genes are matched to them by orthology.
Class: Pathway map

## Catechol ortho-cleavage, catechol => 3-oxoadipate (module M00568, complete in this genome)
1) Catechol => cis,cis-Muconate. Catechol + Oxygen <=> cis,cis-Muconate (R00817, EC 1.13.11.1). Catalysed by catechol 1,2-dioxygenase: catA (A6U84_23315).
2) cis,cis-Muconate <=> (S)-5-Oxo-2,5-dihydrofuran-2-acetate (R06989, EC 5.5.1.1). Catalysed by muconate cycloisomerase: A6U84_23305.
3) (S)-5-Oxo-2,5-dihydrofuran-2-acetate <=> 2-Oxo-2,3-dihydrofuran-5-acetate (R06990, EC 5.3.3.4). Catalysed by muconolactone D-isomerase: catC (A6U84_23310).
4) 2-Oxo-2,3-dihydrofuran-5-acetate => 3-Oxoadipate. 2-Oxo-2,3-dihydrofuran-5-acetate + H2O <=> 3-Oxoadipate (R02991, EC 3.1.1.24). Catalysed by 3-oxoadipate enol-lactonase: pcaD (A6U84_21015).

## Further reactions
Catechol => 2-Hydroxymuconate semialdehyde. Catechol + Oxygen <=> 2-Hydroxymuconate semialdehyde (R00816, EC 1.13.11.2). Catalysed by catechol 2,3-dioxygenase: A6U84_02125, A6U84_02625.
2-Hydroxymuconate <=> gamma-Oxalocrotonate (R03966, EC 5.3.2.6). Catalysed by 4-oxalocrotonate tautomerase: A6U84_23085.
4-Methylcatechol => 2-Hydroxy-5-methyl-cis,cis-muconic semialdehyde. 4-Methylcatechol + Oxygen <=> 2-Hydroxy-5-methyl-cis,cis-muconic semialdehyde (R05295, EC 1.13.11.2). Catalysed by catechol 2,3-dioxygenase: A6U84_02125, A6U84_02625.
2-Hydroxy-5-methyl-cis,cis-muconate <=> 2-Oxo-5-methyl-cis-muconate (R05389, EC 5.3.2.6). Catalysed by 4-oxalocrotonate tautomerase: A6U84_23085.
trans-Cinnamate => cis-3-(3-Carboxyethenyl)-3,5-cyclohexadiene-1,2-diol. trans-Cinnamate + Oxygen + NADH + H+ <=> cis-3-(3-Carboxyethenyl)-3,5-cyclohexadiene-1,2-diol + NAD+ (R06783, EC 1.14.12.19). Catalysed by 3-phenylpropionate/trans-cinnamate dioxygenase ferredoxin reductase component: A6U84_03200.
4-Methylcatechol => 3-Methyl-cis,cis-hexadienedioate. 4-Methylcatechol + Oxygen <=> 3-Methyl-cis,cis-hexadienedioate (R05299, EC 1.13.11.1). Catalysed by catechol 1,2-dioxygenase: catA.
3-Methyl-cis,cis-hexadienedioate <=> 3-Methylmuconolactone (R09229, EC 5.5.1.1). Catalysed by muconate cycloisomerase: A6U84_23305.
3,4-Dihydroxybenzoate => 3-Carboxy-cis,cis-muconate. 3,4-Dihydroxybenzoate + Oxygen <=> 3-Carboxy-cis,cis-muconate (R01631, EC 1.13.11.3). Catalysed by protocatechuate 3,4-dioxygenase, alpha subunit: pcaG (A6U84_21000); protocatechuate 3,4-dioxygenase, beta subunit: pcaH (A6U84_21005).
3-Carboxy-cis,cis-muconate => 2-Carboxy-2,5-dihydro-5-oxofuran-2-acetate. 2-Carboxy-2,5-dihydro-5-oxofuran-2-acetate <=> 3-Carboxy-cis,cis-muconate (R03307, EC 5.5.1.2). Catalysed by 3-carboxy-cis,cis-muconate cycloisomerase: A6U84_20995.
2-Carboxy-2,5-dihydro-5-oxofuran-2-acetate => 2-Oxo-2,3-dihydrofuran-5-acetate. 2-Carboxy-2,5-dihydro-5-oxofuran-2-acetate <=> 2-Oxo-2,3-dihydrofuran-5-acetate + CO2 (R03470, EC 4.1.1.44). Catalysed by 4-carboxymuconolactone decarboxylase: pcaC (A6U84_21010).
4-Hydroxybenzoate => 3,4-Dihydroxybenzoate. 4-Hydroxybenzoate + Oxygen + NADPH + H+ <=> 3,4-Dihydroxybenzoate + NADP+ + H2O (R01298, EC 1.14.13.2). Catalysed by p-hydroxybenzoate 3-monooxygenase: pobA (A6U84_21025).
2,3-Dihydroxytoluene => 2-Hydroxy-6-keto-2,4-heptadienoate. 2,3-Dihydroxytoluene + Oxygen <=> 2-Hydroxy-6-keto-2,4-heptadienoate (R04089, EC 1.13.11.2). Catalysed by catechol 2,3-dioxygenase: A6U84_02125, A6U84_02625.
epsilon-Caprolactone => 6-Hydroxyhexanoic acid. epsilon-Caprolactone + H2O <=> 6-Hydroxyhexanoic acid (R03751, EC 3.1.1.17). Catalysed by gluconolactonase: A6U84_18780.
3-Vinylcatechol => 2-Hydroxy-6-oxoocta-2,4,7-trienoate. 3-Vinylcatechol + Oxygen <=> 2-Hydroxy-6-oxoocta-2,4,7-trienoate (R05404, EC 1.13.11.2). Catalysed by catechol 2,3-dioxygenase: A6U84_02125, A6U84_02625.
2-Chloromaleylacetate => 2-Maleylacetate. 2-Chloromaleylacetate + NADH <=> 2-Maleylacetate + NAD+ + Cl- (R05355, EC 1.3.1.32). Catalysed by maleylacetate reductase: A6U84_10360.
Phenylpropanoate => cis-3-(Carboxy-ethyl)-3,5-cyclo-hexadiene-1,2-diol. Phenylpropanoate + Oxygen + NADH + H+ <=> cis-3-(Carboxy-ethyl)-3,5-cyclo-hexadiene-1,2-diol + NAD+ (R06782, EC 1.14.12.19). Catalysed by 3-phenylpropionate/trans-cinnamate dioxygenase ferredoxin reductase component: A6U84_03200.
1-Hydroxymethylnaphthalene => 1-Naphthaldehyde. 1-Hydroxymethylnaphthalene + NAD+ <=> 1-Naphthaldehyde + NADH + H+ (R06917, EC 1.1.1.1). Catalysed by S-(hydroxymethyl)glutathione dehydrogenase / alcohol dehydrogenase: A6U84_06365, A6U84_23060; alcohol dehydrogenase, propanol-preferring: adhP (A6U84_01260), A6U84_08550.
(2-Naphthyl)methanol => 2-Naphthaldehyde. (2-Naphthyl)methanol + NAD+ <=> 2-Naphthaldehyde + NADH + H+ (R06927, EC 1.1.1.1). Catalysed by S-(hydroxymethyl)glutathione dehydrogenase / alcohol dehydrogenase: A6U84_06365, A6U84_23060; alcohol dehydrogenase, propanol-preferring: adhP, A6U84_08550.
2-Bromomaleylacetate => 2-Maleylacetate. 2-Bromomaleylacetate + NADH + H+ <=> 2-Maleylacetate + NAD+ + Bromide (R07781, EC 1.3.1.32). Catalysed by maleylacetate reductase: A6U84_10360.

## Modules complete in this genome
Catechol ortho-cleavage, catechol => 3-oxoadipate (M00568)
